A KEGG organism pathway
Organism: Bacillus sp. FJAT-18017 (Prokaryotes > Bacteria > Bacilli > Bacillus)
Projected from a reference pathway through KEGG orthologs, so not all of it need apply to this organism.
Only part of this genome's gene assignments is listed here.

Reactions
  Propanoyl-CoA <=> Propenoyl-CoA. Electron-transferring flavoprotein + Propanoyl-CoA <=> Reduced electron-transferring flavoprotein + Propenoyl-CoA (R04432, EC 1.3.8.1). Catalysed by butyryl-CoA dehydrogenase: AM500_01830.
  Propanoyl-CoA => (S)-Methylmalonyl-CoA. ATP + Propanoyl-CoA + HCO3- <=> ADP + Orthophosphate + (S)-Methylmalonyl-CoA (R01859, EC 6.4.1.3). Catalysed by propionyl-CoA carboxylase beta subunit: AM500_09695.
  (R)-Methylmalonyl-CoA <=> Succinyl-CoA (R00833, EC 5.4.99.2). Catalysed by methylmalonyl-CoA mutase: AM500_09645, AM500_09650; methylmalonyl-CoA mutase, N-terminal domain: AM500_05755.
  Propanoyl-CoA <=> Propionyladenylate. Propionyladenylate + CoA <=> AMP + Propanoyl-CoA (R00926, EC 6.2.1.1). Catalysed by acetyl-CoA synthetase: AM500_07640.
  Propionyladenylate <=> Propanoate. ATP + Propanoate <=> Diphosphate + Propionyladenylate (R01354, EC 6.2.1.1). Catalysed by acetyl-CoA synthetase: AM500_07640.
  Propanoyl phosphate <=> Propanoyl-CoA. Propanoyl-CoA + Orthophosphate <=> Propanoyl phosphate + CoA (R00921, EC 2.3.1.8). Catalysed by phosphate acetyltransferase: eutD (AM500_01715).
  Thiamin diphosphate + 2-Oxobutanoate => 2-(alpha-Hydroxypropyl)thiamine diphosphate. 2-Oxobutanoate + Thiamin diphosphate <=> 2-(alpha-Hydroxypropyl)thiamine diphosphate + CO2 (R10996, EC 1.2.4.4). Catalysed by 2-oxoisovalerate dehydrogenase E1 component subunit alpha: AM500_09630.
  2-(alpha-Hydroxypropyl)thiamine diphosphate + Enzyme N6-(lipoyl)lysine <=> Enzyme N6-(S-propyldihydrolipoyl)lysine + Thiamin diphosphate (R10997, EC 1.2.4.4). Catalysed by 2-oxoisovalerate dehydrogenase E1 component subunit alpha: AM500_09630.
  Propanoate <=> Propanoyl phosphate. ATP + Propanoate <=> ADP + Propanoyl phosphate (R01353, EC 2.7.2.1). Catalysed by acetate kinase: AM500_07760.
  Acetyl-CoA => Malonyl-CoA. ATP + Acetyl-CoA + HCO3- <=> ADP + Orthophosphate + Malonyl-CoA (R00742, EC 6.4.1.2). Catalysed by acetyl-CoA carboxylase carboxyl transferase subunit alpha: AM500_07860.
  Succinate <=> Succinyl-CoA. ATP + Succinate + CoA <=> ADP + Orthophosphate + Succinyl-CoA (R00405, EC 6.2.1.5). Catalysed by succinyl-CoA synthetase beta subunit: sucC (AM500_15285).

Name of this pathway: Propanoate metabolism - Bacillus sp. FJAT-18017
KEGG pathway bacf00640
Class: Metabolism > Carbohydrate metabolism
